Pathway: Cysteine and methionine metabolism - Stenotrophomonas sp. WZN-1
KEGG pathway sten00270
Organism: Stenotrophomonas sp. WZN-1 (Prokaryotes > Bacteria > other Gammaproteobacteria > Stenotrophomonas)
Genes are placed on KEGG's reference pathway by orthology. The organism may not use every step.
Class: Metabolism > Amino acid metabolism

[Methionine salvage pathway (module M00034, complete in this genome)]
Step 1: L-Methionine => S-Adenosyl-L-methionine. Orthophosphate + Diphosphate + S-Adenosyl-L-methionine <=> ATP + L-Methionine + H2O (R00177, EC 2.5.1.6). Catalysed by S-adenosylmethionine synthetase: CCR98_03490.
Step 2: S-Adenosyl-L-methionine => S-Adenosylmethioninamine. S-Adenosyl-L-methionine + H+ <=> S-Adenosylmethioninamine + CO2 (R00178, EC 4.1.1.50). Catalysed by S-adenosylmethionine decarboxylase: CCR98_19120.
Step 3: S-Adenosylmethioninamine => 5'-Methylthioadenosine. S-Adenosylmethioninamine + Putrescine <=> 5'-Methylthioadenosine + Spermidine (R01920, EC 2.5.1.16). Catalysed by spermidine synthase: CCR98_19385.
Step 4: 5'-Methylthioadenosine => 5-Methylthio-D-ribose. Reaction R01401. No gene is listed for this step.
Step 5: 5-Methylthio-D-ribose => S-Methyl-5-thio-D-ribose 1-phosphate. Reaction R04143. No gene is listed for this step.
* Alternative to steps 4-5: 5'-Methylthioadenosine => S-Methyl-5-thio-D-ribose 1-phosphate. 5'-Methylthioadenosine + Orthophosphate <=> Adenine + S-Methyl-5-thio-D-ribose 1-phosphate (R01402, EC 2.4.2.28). Catalysed by purine-nucleoside/S-methyl-5'-thioadenosine phosphorylase / adenosine deaminase: CCR98_16440.
Step 6: S-Methyl-5-thio-D-ribose 1-phosphate <=> S-Methyl-5-thio-D-ribulose 1-phosphate (R04420, EC 5.3.1.23). Catalysed by methylthioribose-1-phosphate isomerase: mtnA (CCR98_13390).
Step 7: S-Methyl-5-thio-D-ribulose 1-phosphate => 2,3-Diketo-5-methylthiopentyl-1-phosphate. S-Methyl-5-thio-D-ribulose 1-phosphate <=> 2,3-Diketo-5-methylthiopentyl-1-phosphate + H2O (R07392, EC 4.2.1.109). Catalysed by methylthioribulose-1-phosphate dehydratase: CCR98_09580.
Step 8: 2,3-Diketo-5-methylthiopentyl-1-phosphate => 2-Hydroxy-3-keto-5-methylthiopentenyl-1-phosphate. Reaction R07393. No gene is listed for this step.
Step 9: 2-Hydroxy-3-keto-5-methylthiopentenyl-1-phosphate => 1,2-Dihydroxy-5-(methylthio)pent-1-en-3-one. Reaction R07394. No gene is listed for this step.
* Alternative to steps 8-9: 2,3-Diketo-5-methylthiopentyl-1-phosphate => 1,2-Dihydroxy-5-(methylthio)pent-1-en-3-one. 2,3-Diketo-5-methylthiopentyl-1-phosphate + H2O <=> 1,2-Dihydroxy-5-(methylthio)pent-1-en-3-one + Orthophosphate (R07395, EC 3.1.3.77). Catalysed by enolase-phosphatase E1: mtnC (CCR98_09570).
Step 10: 1,2-Dihydroxy-5-(methylthio)pent-1-en-3-one => 4-Methylthio-2-oxobutanoic acid. 1,2-Dihydroxy-5-(methylthio)pent-1-en-3-one + Oxygen <=> 4-Methylthio-2-oxobutanoic acid + Formate (R07364, EC 1.13.11.54). Catalysed by 1,2-dihydroxy-3-keto-5-methylthiopentene dioxygenase: CCR98_09575.
Step 11: 4-Methylthio-2-oxobutanoic acid => L-Methionine. 4-Methylthio-2-oxobutanoic acid + L-Glutamate <=> L-Methionine + 2-Oxoglutarate (R07396, EC 2.6.1.57). Catalysed by aromatic-amino-acid transaminase: CCR98_00090.

[Cysteine biosynthesis, homocysteine + serine => cysteine (module M00338, complete in this genome)]
Step 1: L-Serine + L-Homocysteine => L-Cystathionine. L-Serine + L-Homocysteine <=> L-Cystathionine + H2O (R01290, EC 4.2.1.22). Catalysed by cystathionine beta-synthase: CCR98_02775.
Step 2: L-Cystathionine <=> L-Cysteine. L-Cystathionine + H2O <=> L-Cysteine + Ammonia + 2-Oxobutanoate (R01001, EC 4.4.1.1). Catalysed by cystathionine gamma-lyase: CCR98_02780.

[Methionine biosynthesis, aspartate => homoserine => methionine (module M00017, partly present)]
Step 1: L-Aspartate => 4-Phospho-L-aspartate. ATP + L-Aspartate <=> ADP + 4-Phospho-L-aspartate (R00480, EC 2.7.2.4). Catalysed by bifunctional aspartokinase / homoserine dehydrogenase 1: CCR98_09410; bifunctional diaminopimelate decarboxylase / aspartate kinase: lysA (CCR98_05420).
Step 2: 4-Phospho-L-aspartate => L-Aspartate 4-semialdehyde. L-Aspartate 4-semialdehyde + Orthophosphate + NADP+ <=> 4-Phospho-L-aspartate + NADPH + H+ (R02291, EC 1.2.1.11). Catalysed by aspartate-semialdehyde dehydrogenase: CCR98_14830.
Step 3: L-Aspartate 4-semialdehyde <=> L-Homoserine. L-Homoserine + NAD+ <=> L-Aspartate 4-semialdehyde + NADH + H+ (R01773, EC 1.1.1.3). Catalysed by homoserine dehydrogenase: CCR98_15860; bifunctional aspartokinase / homoserine dehydrogenase 1: CCR98_09410. Alternatively: L-Homoserine + NADP+ <=> L-Aspartate 4-semialdehyde + NADPH + H+ (R01775, EC 1.1.1.3). Catalysed by homoserine dehydrogenase: CCR98_15860; bifunctional aspartokinase / homoserine dehydrogenase 1: CCR98_09410.
Step 4: L-Homoserine <=> O-Succinyl-L-homoserine. Succinyl-CoA + L-Homoserine <=> CoA + O-Succinyl-L-homoserine (R01777, EC 2.3.1.46). Catalysed by homoserine O-acetyltransferase/O-succinyltransferase: CCR98_14055, CCR98_15870.
Step 5: O-Succinyl-L-homoserine => L-Cystathionine. O-Succinyl-L-homoserine + L-Cysteine <=> L-Cystathionine + Succinate (R03260, EC 2.5.1.48). Catalysed by cystathionine gamma-synthase: metB (CCR98_15865).
Step 6: From the product of step 3: L-Homoserine => O-Phospho-L-homoserine. ATP + L-Homoserine <=> ADP + O-Phospho-L-homoserine (R01771, EC 2.7.1.39). Catalysed by homoserine kinase: CCR98_09415.
Step 7: O-Phospho-L-homoserine => L-Cystathionine. Reaction R13363. No gene is listed for this step.
Step 8: L-Cystathionine => L-Homocysteine. Reaction R01286. No gene is listed for this step.
Step 9: L-Homocysteine => L-Methionine. 5-Methyltetrahydrofolate + L-Homocysteine <=> Tetrahydrofolate + L-Methionine (R00946, EC 2.1.1.13). Catalysed by 5-methyltetrahydrofolate--homocysteine methyltransferase: CCR98_13575, CCR98_13580. Alternatively: 5-Methyltetrahydropteroyltri-L-glutamate + L-Homocysteine <=> Tetrahydropteroyltri-L-glutamate + L-Methionine (R04405, EC 2.1.1.14). Catalysed by 5-methyltetrahydropteroyltriglutamate--homocysteine methyltransferase: CCR98_11080.

[Further reactions]
* S-Adenosyl-L-homocysteine => L-Homocysteine. S-Adenosyl-L-homocysteine + H2O <=> Adenosine + L-Homocysteine (R00192, EC 3.13.2.1). Catalysed by adenosylhomocysteinase: CCR98_03470.
* Methanethiol => L-Methionine. O-Acetyl-L-homoserine + Methanethiol <=> L-Methionine + Acetate (R00651, EC 2.5.1.49). Catalysed by O-acetylhomoserine (thiol)-lyase: CCR98_16355.
* 5'-Methylthioadenosine => 5'-S-Methyl-5'-thioinosine. 5'-Methylthioadenosine + H2O <=> 5'-S-Methyl-5'-thioinosine + Ammonia (R09660, EC 3.5.4.31). Catalysed by 5-methylthioadenosine/S-adenosylhomocysteine deaminase: CCR98_14230.
* 5'-S-Methyl-5'-thioinosine => S-Methyl-5-thio-D-ribose 1-phosphate. 5'-S-Methyl-5'-thioinosine + Orthophosphate <=> Hypoxanthine + S-Methyl-5-thio-D-ribose 1-phosphate (R09668, EC 2.4.2.44). Catalysed by 5'-methylthioinosine phosphorylase: CCR98_15430.
* 1,2-Dihydroxy-5-(methylthio)pent-1-en-3-one => 3-(Methylthio)propanoate. 1,2-Dihydroxy-5-(methylthio)pent-1-en-3-one + Oxygen <=> 3-(Methylthio)propanoate + Formate + CO (R07363, EC 1.13.11.53). Catalysed by 1,2-dihydroxy-3-keto-5-methylthiopentene dioxygenase: CCR98_09575.
* S-Inosyl-L-homocysteine => S-Adenosyl-L-homocysteine. S-Adenosyl-L-homocysteine + H2O <=> S-Inosyl-L-homocysteine + Ammonia (R00193, EC 3.5.4.28). Catalysed by 5-methylthioadenosine/S-adenosylhomocysteine deaminase: CCR98_14230.
* L-Homoserine => O-Acetyl-L-homoserine. Acetyl-CoA + L-Homoserine <=> CoA + O-Acetyl-L-homoserine (R01776, EC 2.3.1.31). Catalysed by homoserine O-acetyltransferase/O-succinyltransferase: CCR98_14055, CCR98_15870.
* O-Acetyl-L-homoserine => L-Homocysteine. O-Acetyl-L-homoserine + Hydrogen sulfide <=> L-Homocysteine + Acetate (R01287, EC 2.5.1.49). Catalysed by O-acetylhomoserine (thiol)-lyase: CCR98_16355.
* O-Acetyl-L-homoserine => L-Homocysteine. O-Acetyl-L-homoserine + Thiosulfate + Thioredoxin + H+ <=> L-Homocysteine + Sulfite + Thioredoxin disulfide + Acetate (R02026). Catalysed by cystathionine gamma-synthase: metB; O-acetylhomoserine (thiol)-lyase: CCR98_16355.
* O-Acetyl-L-homoserine => L-Cystathionine. O-Acetyl-L-homoserine + L-Cysteine <=> L-Cystathionine + Acetate (R03217, EC 2.5.1.48). Catalysed by cystathionine gamma-synthase: metB.
* O-Succinyl-L-homoserine => 2-Oxobutanoate. O-Succinyl-L-homoserine + H2O <=> 2-Oxobutanoate + Succinate + Ammonia (R00999, EC 2.5.1.48). Catalysed by cystathionine gamma-synthase: metB.
* 2-Oxobutanoate <=> (S)-2-Aminobutanoate. (S)-2-Aminobutanoate + 2-Oxoglutarate <=> 2-Oxobutanoate + L-Glutamate (R10991, EC 2.6.1.42). Catalysed by branched-chain amino acid aminotransferase: CCR98_03865.
* (S)-2-Aminobutanoate => gamma-L-Glutamyl-L-2-aminobutyrate. ATP + L-Glutamate + (S)-2-Aminobutanoate <=> ADP + Orthophosphate + gamma-L-Glutamyl-L-2-aminobutyrate (R10993, EC 6.3.2.2). Catalysed by glutamate---cysteine ligase: CCR98_17635.
* O-Succinyl-L-homoserine => L-Homocysteine. O-Succinyl-L-homoserine + Hydrogen sulfide <=> L-Homocysteine + Succinate (R01288, EC 2.5.1.48). Catalysed by cystathionine gamma-synthase: metB.
* L-Cysteine <=> Pyruvate. L-Cysteine + H2O <=> Hydrogen sulfide + Pyruvate + Ammonia (R00782, EC 4.4.1.1, 4.4.1.28). Catalysed by cystathionine gamma-lyase: CCR98_02780; L-cysteine desulfidase: CCR98_18135.
* Mercaptopyruvate => Pyruvate. Mercaptopyruvate + Thioredoxin <=> Hydrogen sulfide + Pyruvate + Thioredoxin disulfide (R03105, EC 2.8.1.2). Catalysed by thiosulfate/3-mercaptopyruvate sulfurtransferase: CCR98_07010.
* L-Cysteine <=> D-Cysteine (R00903, EC 5.1.1.10). Catalysed by amino-acid racemase: CCR98_14515.
* L-Cystine => Thiocysteine. L-Cystine + H2O <=> Pyruvate + Ammonia + Thiocysteine (R02408, EC 4.4.1.1). Catalysed by cystathionine gamma-lyase: CCR98_02780.
* L-Serine => Dehydroalanine. L-Serine <=> Dehydroalanine + H2O (R00590, EC 4.3.1.17). Catalysed by L-serine dehydratase: CCR98_15850.
* O-Phospho-L-serine <=> 3-Phosphonooxypyruvate. O-Phospho-L-serine + 2-Oxoglutarate <=> 3-Phosphonooxypyruvate + L-Glutamate (R04173, EC 2.6.1.52). Catalysed by phosphoserine aminotransferase: CCR98_13195.
* 3-Phosphonooxypyruvate <=> 3-Phospho-D-glycerate. 3-Phospho-D-glycerate + NAD+ <=> 3-Phosphonooxypyruvate + NADH + H+ (R01513, EC 1.1.1.95). Catalysed by D-3-phosphoglycerate dehydrogenase / 2-oxoglutarate reductase: CCR98_09600.
* L-Methionine S-oxide => L-Methionine. L-Methionine + Thioredoxin disulfide + H2O <=> L-Methionine S-oxide + Thioredoxin (R02025, EC 1.8.4.14). Catalysed by L-methionine (R)-S-oxide reductase: CCR98_02655.
* (2R)-3-Sulfolactate <=> 3-Sulfopyruvate. (2R)-3-Sulfolactate + NAD+ <=> 3-Sulfopyruvate + NADH + H+ (R07136, EC 1.1.1.37). Catalysed by malate dehydrogenase: CCR98_04270.

[Other genes on the map]
* cysK (CCR98_16695): cysteine synthase

[Modules complete in this genome]
* Methionine salvage pathway (M00034)
* Cysteine biosynthesis, homocysteine + serine => cysteine (M00338)
